Glutamate metabolism in Sarcina nov ERR1203922
Subsystem of AGORA2 Sarcina nov ERR1203922, a genome-scale metabolic model of Sarcina nov ERR1203922, version 2.01. It holds 6 reactions and 9 genes.

1. glutamate racemase, EC 5.1.1.3
   D-Glutamate <-> L-glutamate  (cytosol)
   Genes: ERR1203922.contigs.RAST.CDS.693

2. Glutamine Synthetase, EC 6.3.1.2
   ATP + L-glutamate + Ammonium -> ADP + L-glutamine + proton + hydrogenphosphate  (cytosol)
   Genes: ERR1203922.contigs.RAST.CDS.692

3. glutaminase, EC 1.4.1.13, 1.4.7.1, 3.5.1.2, 3.5.1.38, 4.3.3.6, 6.3.4.2, 6.3.5.2, 6.3.5.4, 6.3.5.5
   L-glutamine + Water -> L-glutamate + Ammonium  (cytosol)
   Genes: (ERR1203922.contigs.RAST.CDS.2501 or ERR1203922.contigs.RAST.CDS.660) or ERR1203922.contigs.RAST.CDS.2187

4. Glutamate Decarboxylase, EC 4.1.1.15
   L-glutamate + proton -> 4-Aminobutanoate + Carbon dioxide  (cytosol)
   Genes: ERR1203922.contigs.RAST.CDS.2437

5. glutamate dehydrogenase (NADP), EC 1.4.1.4
   L-glutamate + Water + Nicotinamide adenine dinucleotide phosphate <-> 2-Oxoglutarate + proton + Nicotinamide adenine dinucleotide phosphate - reduced + Ammonium  (cytosol)
   Genes: ERR1203922.contigs.RAST.CDS.2976

6. L-Glutamate:NADP+ oxidoreductase (transaminating), EC 1.4.1.13
   2 L-glutamate + Nicotinamide adenine dinucleotide phosphate <-> 2-Oxoglutarate + L-glutamine + proton + Nicotinamide adenine dinucleotide phosphate - reduced  (cytosol)
   Genes: ERR1203922.contigs.RAST.CDS.1382 and ERR1203922.contigs.RAST.CDS.25

Genes: ERR1203922.contigs.RAST.CDS.692, ERR1203922.contigs.RAST.CDS.2437, ERR1203922.contigs.RAST.CDS.2976, ERR1203922.contigs.RAST.CDS.2501, ERR1203922.contigs.RAST.CDS.660, ERR1203922.contigs.RAST.CDS.2187, ERR1203922.contigs.RAST.CDS.1382, ERR1203922.contigs.RAST.CDS.25, ERR1203922.contigs.RAST.CDS.693